Porphyrin and chlorophyll metabolism in Colwellia psychrerythraea 34H
Subsystem of KBase model GCF_000012325.1, a genome-scale metabolic model of Colwellia psychrerythraea 34H. It holds 30 reactions and 25 genes.
The model file names no subsystems; reactions are grouped by the subsystem or pathway that their identifiers have in BiGG, VMH, KEGG or MetaCyc, so a group may be only a fragment of its pathway.

- 4 H+ + UroporphyrinogenI ⇌ 4 CO2 + CoproporphyrinogenI in the cytosol. Uroporphyrinogen I carboxy-lyase (EC 4.1.1.37), encoded by CPS_RS02000.
- S-Adenosyl-L-methionine + Cobalt-precorrin 4 ⇌ S-Adenosyl-homocysteine + H+ + Cobalt-precorrin 5 in the cytosol. cobalt-precorrin-4 methyltransferase (EC 2.1.1.133), encoded by CPS_RS13100.
- S-Adenosyl-L-methionine + Precorrin 4 ⇌ S-Adenosyl-homocysteine + H+ + Precorrin 5 in the cytosol. S-adenosyl-L-methionine:precorrin-4 C11 methyltransferase (EC 2.1.1.133), encoded by CPS_RS13100.
- 2 5-Aminolevulinate → 2 H2O + H+ + Porphobilinogen in the cytosol. 5-aminolevulinate hydro-lyase (adding 5-aminolevulinate and cyclizing; porphobilinogen-forming) (EC 4.2.1.24), encoded by CPS_RS00775.
- H2O + 4 Porphobilinogen → 4 NH3 + Hydroxymethylbilane in the cytosol. porphobilinogen:(4-[2-carboxyethyl]-3-[carboxymethyl]pyrrol-2-yl)methyltransferase (hydrolysing) (EC 2.5.1.61, 4.3.1.8), encoded by CPS_RS00335.
- Hydroxymethylbilane ⇌ H2O + UroporphyrinogenIII in the cytosol. Hydroxymethylbilane hydro-lyase(cyclizing) (EC 4.2.1.75), encoded by CPS_RS00330.
- 4 H+ + UroporphyrinogenIII ⇌ 4 CO2 + CoproporphyrinogenIII in the cytosol. Uroporphyrinogen-III carboxy-lyase (EC 4.1.1.37), encoded by CPS_RS02000.
- 2 S-Adenosyl-L-methionine + CoproporphyrinogenIII ⇌ 2 CO2 + 2 L-Methionine + ProtoporphyrinogenIX + 2 5'-Deoxyadenosine in the cytosol. coproporphyrinogen-III:S-adenosyl-L-methionine oxidoreductase(decarboxylating) (EC 1.3.98.3, 1.3.99.22), encoded by CPS_RS21710.
- O2 + 2 H+ + CoproporphyrinogenIII ⇌ 2 H2O + 2 CO2 + ProtoporphyrinogenIX in the cytosol. Coproporphyrinogen:oxygen oxidoreductase(decarboxylating) (EC 1.3.3.3), encoded by CPS_RS17870.
- 3 O2 + 2 ProtoporphyrinogenIX → 6 H2O + 2 Protoporphyrin in the cytosol. Protoporphyrinogen-IX:oxygen oxidoreductase (EC 1.3.3.4), no gene assigned.
- Protoporphyrin + Fe2+ ⇌ Heme + 2 H+ in the cytosol. protoheme ferro-lyase (protoporphyrin-forming) (EC 4.99.1.1), encoded by CPS_RS04635.
- H2O + Heme + Farnesyldiphosphate ⇌ PPi + H+ + hemeO in the cytosol. protoheme IX farnesyltransferase (EC 2.5.1.-), encoded by CPS_RS01045.
- H+ + L-Threonine phosphate → CO2 + (R)-1-Aminopropan-2-yl phosphate in the cytosol. L-threonine-O-3-phosphate carboxy-lyase (EC 4.1.1.81), encoded by CPS_RS05080.
- ATP + (R)-1-Aminopropan-2-yl phosphate + Adenosylcobyric acid ⇌ ADP + Phosphate + H+ + Adenosyl cobinamide phosphate in the cytosol. adenosylcobyric acid:(R)-1-aminopropan-2-yl phosphate ligase (EC 6.3.1.10), encoded by CPS_RS05085 and CPS_RS21320.
- ATP + Adenosyl cobinamide ⇌ ADP + H+ + Adenosyl cobinamide phosphate in the cytosol. Adenosyl cobinamide kinase (EC 2.7.1.156), encoded by CPS_RS16360.
- GTP + Adenosyl cobinamide phosphate ⇌ PPi + H+ + Adenosylcobinamide-GDP in the cytosol. Adenosyl cobinamide phosphate guanyltransferase (EC 2.7.7.62), encoded by CPS_RS16360.
- alpha-Ribazole + Adenosylcobinamide-GDP → H+ + GMP + Calomide in the cytosol. Adenosylcobalamin 5'-phosphate synthase (EC 2.7.8.26), no gene assigned.
- GTP + Adenosyl cobinamide ⇌ GDP + H+ + Adenosyl cobinamide phosphate in the cytosol. rxn04413 (EC 2.7.1.156), encoded by CPS_RS16360.
- 5-Aminolevulinate ⇌ L-Glutamate1-semialdehyde in the cytosol. (S)-4-Amino-5-oxopentanoate 4,5-aminomutase (EC 5.4.3.8), encoded by CPS_RS16050 and CPS_RS05940 and CPS_RS20785.
- NADPH + H+ + L-Glutamyl-tRNA-Glu ⇌ NADP + L-Glutamate1-semialdehyde + tRNA-Glu in the cytosol. L-glutamate-semialdehyde: NADP+ oxidoreductase(L-glutamyl-tRNA(Glu)-forming) (EC 1.2.1.70), encoded by CPS_RS15865.
- ATP + L-Glutamate + tRNA-Glu → PPi + AMP + H+ + L-Glutamyl-tRNA-Glu in the cytosol. L-Glutamate:tRNA(Glu) ligase (AMP-forming) (EC 6.1.1.17, 6.1.1.24), encoded by CPS_RS14385.
- FMNH2 + 2 Cob(II)yrinate diamide ⇌ FMN + 3 H+ + 2 Cob(I)yrinate diamide in the cytosol. cob(II)yrinic acid-a,c-diamide:FMN oxidoreductase (EC 1.16.8.1), encoded by CPS_RS10965.
- ATP + H+ + Cob(I)yrinate diamide ⇌ Triphosphate + Adenosyl cobyrinate diamide in the cytosol. ATP:cob(I)yrinic acid-a,c-diamide Cobeta-adenosyltransferase (EC 2.5.1.17), encoded by CPS_RS05175 and CPS_RS05105.
- ATP + H+ + Cobinamide ⇌ Triphosphate + Adenosyl cobinamide in the cytosol. ATP:cobinamide Cobeta-adenosyltransferase (EC 2.5.1.17), encoded by CPS_RS05175 and CPS_RS05105.
- ATP + 1-Aminopropan-2-ol + Adenosylcobyric acid ⇌ ADP + Phosphate + H+ + Adenosyl cobinamide in the cytosol. adenosylcobyric acid:(R)-1-aminopropan-2-ol ligase (ADP-forming) (EC 6.3.1.10), encoded by CPS_RS05085 and CPS_RS21320.
- 4 H2O + 4 ATP + 4 L-Glutamine + Adenosyl cobyrinate diamide ⇌ 4 ADP + 4 Phosphate + 4 L-Glutamate + 4 H+ + Adenosylcobyric acid in the cytosol. adenosylcobyric acid synthase (glutamine-hydrolysing) (EC 6.3.5.10), encoded by CPS_RS16350.
- Nicotinate ribonucleotide + Dimethylbenzimidazole ⇌ H+ + Niacin + alpha-Ribazole 5'-phosphate in the cytosol. Nicotinate-nucleotide:dimethylbenzimidazole phospho-D-ribosyltransferase (EC 2.4.2.21), encoded by CPS_RS16370.
- H2O + alpha-Ribazole 5'-phosphate → Phosphate + alpha-Ribazole in the cytosol. alpha-ribazole 5-phosphate phosphatase (EC 3.1.3.73), encoded by CPS_RS16355.
- 2 H+ + Siroheme ⇌ Sirohydrochlorin + Fe2+ in the cytosol. S-Adenosyl-L-methionine:uroporphyrin-III C-methyltransferase (EC 4.99.1.4), encoded by CPS_RS02400.
- NAD + Precorrin 2 → NADH + 2 H+ + Sirohydrochlorin in the cytosol. S-Adenosyl-L-methionine:uroporphyrin-III C-methyltransferase (EC 1.3.1.76), no gene assigned.